One subsystem of SRR9205575.asm1 (Gibbons-Lab/2021_microbiome_course_data), a genome-scale metabolic model of an organism or community that the file does not name: 8 reactions and 2 genes.
The model file names no subsystems; reactions are grouped by the subsystem or pathway that their identifiers have in BiGG, VMH, KEGG or MetaCyc, so a group may be only a fragment of its pathway.

1. NADH hydratase
   H2O + NADH → (R)-NADHX  (cytosol)
   Genes: k141_71_26 (can also be spontaneous)

2. NADHX epimerase
   Adenosine 5'-(3-{5-[(2S)-5-carbamoyl-2-hydroxy-3,4-dihydropyridin-1-yl]-5-deoxy-?-D-ribofuranosyl} dihydrogen diphosphate) ⇌ (R)-NADHX  (cytosol)
   Genes: k141_97_47

3. NADH hydratase
   H2O + NADH → Adenosine 5'-(3-{5-[(2S)-5-carbamoyl-2-hydroxy-3,4-dihydropyridin-1-yl]-5-deoxy-?-D-ribofuranosyl} dihydrogen diphosphate)  (cytosol)
   Genes: k141_71_26 (can also be spontaneous)

4. NADHX dehydratase
   ADP + Adenosine 5'-(3-{5-[(2S)-5-carbamoyl-2-hydroxy-3,4-dihydropyridin-1-yl]-5-deoxy-?-D-ribofuranosyl} dihydrogen diphosphate) → AMP + H+ + NADH + Phosphate  (cytosol)
   Genes: k141_97_47

5. NADPH hydratase
   H2O + NADPH → (R)-NADPHX  (cytosol)
   Genes: k141_71_26 (can also be spontaneous)

6. NADPHX epimerase
   (R)-NADPHX ⇌ (S)-NADPHX  (cytosol)
   Genes: k141_97_47

7. NADPHX dehydratase
   ADP + (S)-NADPHX → AMP + H+ + NADPH + Phosphate  (cytosol)
   Genes: k141_97_47

8. NADPH hydratase
   H2O + NADPH → (S)-NADPHX  (cytosol)
   Genes: k141_71_26 (can also be spontaneous)

Subsystem: Metabolite Repair